Cardiolipin Biosynthesis CL(18:2(9Z,12Z)/18:2(9Z,12Z)/20:2(11Z,14Z)/18:0) (SMP0657609)

Organism: Rattus norvegicus
Category: Metabolite Pathway / Metabolic
Propagated by homology from SMP0217708

Description:
Cardiolipin (CL) is an important component of the inner mitochondrial membrane where it constitutes about 20% of the total lipid composition. It is essential for the optimal function of numerous enzymes that are involved in mitochondrial energy metabolism (Wikipedia). Cardiolipin biosynthesis occurs mainly in the mitochondria, but there also exists an alternative synthesis route for CDP-diacylglycerol that takes place in the endoplasmic reticulum. This second route may supplement this pathway. All membrane-localized enzymes are coloured dark green in the image. First, dihydroxyacetone phosphate (or glycerone phosphate) from glycolysis is used by the cytosolic enzyme glycerol-3-phosphate dehydrogenase [NAD(+)] to synthesize sn-glycerol 3-phosphate. Second, the mitochondrial outer membrane enzyme glycerol-3-phosphate acyltransferase esterifies an acyl-group to the sn-1 position of sn-glycerol 3-phosphate to form 1-acyl-sn-glycerol 3-phosphate (lysophosphatidic acid or LPA). Third, the enzyme 1-acyl-sn-glycerol-3-phosphate acyltransferase converts LPA into phosphatidic acid (PA or 1,2-diacyl-sn-glycerol 3-phosphate) by esterifying an acyl-group to the sn-2 position of the glycerol backbone. PA is then transferred to the inner mitochondrial membrane to continue cardiolipin synthesis. Fourth, magnesium-dependent phosphatidate cytidylyltransferase catalyzes the conversion of PA into CDP-diacylglycerol. Fifth, CDP-diacylglycerol--glycerol-3-phosphate 3-phosphatidyltransferase synthesizes phosphatidylglycerophosphate (PGP). Sixth, phosphatidylglycerophosphatase and protein-tyrosine phosphatase dephosphorylates PGP to form phosphatidylglycerol (PG). Last, cardiolipin synthase catalyzes the synthesis of cardiolipin by transferring a phosphatidyl group from a second CDP-diacylglycerol to PG. It requires a divalent metal cation cofactor.

References:
PMID 15057822, PMID 22673903, PMID 15489334, PMID 15632090